One subsystem of Path2Models BMID000000141956, a genome-scale metabolic model of Methylobacillus flagellatus (strain KT / ATCC 51484 / DSM 6875): 79 reactions and 105 genes.
The model assigns no subsystems; reactions are grouped by the KEGG pathway of their KEGG reaction, so a group may be only a fragment of its pathway. Arrows are two-way because the pipeline did not curate directions.

1. ATP:pyruvate 2-O-phosphotransferase, EC 2.7.1.40
   pyruvate + ATP <-> H(+) + ADP + phosphoenolpyruvate  (intracellular)
   Genes: Mfla_2244 or Mfla_1624 or Mfla_2203 or MetaCyc_GHWJ_2301_MONOMER
   KEGG R00200

2. GTP:pyruvate 2-O-phosphotransferase, EC 2.7.1.40
   H(+) + pyruvate + GTP <-> H(+) + GDP(2-) + phosphoenolpyruvate  (intracellular)
   Genes: Mfla_2244 or Mfla_1624
   KEGG R00430

3. 2'-Deoxyguanosine 5'-diphosphate:oxidized-thioredoxin 2'-oxidoreductase, EC 1.17.4.1
   thioredoxin + GDP(2-) <-> thioredoxin disulfide + H2O + dGDP  (intracellular)
   Genes: Mfla_1223 or Mfla_1224 or Mfla_2541
   KEGG R02019

4. ATP:dGMP phosphotransferase, EC 2.7.4.12, 2.7.4.8
   dGDP + ADP <-> ATP + dGMP(2-)  (intracellular)
   Genes: Mfla_0048
   KEGG R02090

5. 2'-Deoxyguanosine 5'-monophosphate phosphohydrolase, EC 3.1.3.2, 3.1.3.31, 3.1.3.5, 3.1.3.6, 3.6.1.11
   H2O + dGMP(2-) <-> 2'-deoxyguanosine + phosphate  (intracellular)
   Genes: Mfla_1824
   KEGG R01968

6. dGTP triphosphohydrolase, EC 3.1.5.1
   H2O + dGTP(3-) <-> H(+) + triphosphate(4-) + 2'-deoxyguanosine  (intracellular)
   Genes: Mfla_0177 or Mfla_2454
   KEGG R01856

7. ATP:deoxyguanosine 5'-phosphotransferase, EC 2.7.1.113, 2.7.1.74
   H(+) + dGMP(2-) + ADP <-> ATP + 2'-deoxyguanosine  (intracellular)
   Genes: Mfla_1824
   KEGG R01967

8. 2'-Deoxyguanosine 5'-triphosphate diphosphohydrolase, EC 3.5.4.25, 3.6.1.-, 3.6.1.19, 3.6.1.23, 3.6.1.55, 3.6.1.56
   H2O + dGTP(3-) <-> H(+) + diphosphate(3-) + dGMP(2-)  (intracellular)
   Genes: Mfla_0042
   KEGG R01855

9. 5-phosphoribosylamine:diphosphate phospho-alpha-D-ribosyltransferase (glutamate-amidating), EC 2.4.2.14
   H2O + L-glutamine zwitterion + 5-phosphoribosyl diphosphate <-> diphosphate(3-) + 5-phosphonato-D-ribosylaminium(1-) + L-glutamate  (intracellular)
   Genes: Mfla_1692 or MetaCyc_GHWJ_1733_MONOMER
   KEGG R01072

10. Xanthosine-5'-phosphate:L-glutamine amido-ligase (AMP-forming), EC 6.3.4.1, 6.3.5.2
   H2O + 5'-xanthylate(2-) + ATP + L-glutamine zwitterion <-> 2 H(+) + diphosphate(3-) + GMP(3-) + AMP + L-glutamate  (intracellular)
   Genes: Mfla_1139 or Mfla_1302 or MetaCyc_GHWJ_1163_MONOMER or MetaCyc_GHWJ_1331_MONOMER
   KEGG R01231

11. 5'-Phosphoribosylformylglycinamide:L-glutamine amido-ligase (ADP-forming), EC 6.3.5.3
   H2O + ATP + L-glutamine zwitterion + N(2)-formyl-N(1)-(5-phospho-D-ribosyl)glycinamide(2-) <-> H(+) + 2-(Formamido)-N1-(5-prime-phosphoribosyl)acetamidine + ADP + L-glutamate + phosphate  (intracellular)
   Genes: Mfla_0887 or Mfla_1031 or MetaCyc_GHWJ_910_MONOMER or MetaCyc_GHWJ_1054_MONOMER
   KEGG R04463

12. 2-(Formamido)-N1-(5-phosphoribosyl)acetamidine cyclo-ligase (ADP-forming), EC 6.3.3.1
   H(+) + ATP + 2-(Formamido)-N1-(5-prime-phosphoribosyl)acetamidine <-> H(+) + 5-amino-1-(5-phosphonato-D-ribosyl)imidazol-3-ium + ADP + phosphate  (intracellular)
   Genes: Mfla_0205 or MetaCyc_GHWJ_217_MONOMER
   KEGG R04208

13. 5-amino-1-(5-phospho-D-ribosyl)imidazole:carbon-dioxide ligase (ADP-forming), EC 6.3.4.18
   2 H(+) + 5-carboxylatoamino-1-(5-O-phosphonato-D-ribosyl)imidazole(3-) + ADP + phosphate <-> ATP + 5-amino-1-(5-phosphonato-D-ribosyl)imidazol-3-ium + bicarbonate  (intracellular)
   Genes: Mfla_2214 or MetaCyc_GHWJ_2271_MONOMER
   KEGG R07404

14. 1-(5-phospho-D-ribosyl)-5-amino-4-imidazolecarboxylate carboxy-lyase, EC 4.1.1.21
   2 H(+) + 5-amino-1-(5-phosphonato-D-ribosyl)imidazole-4-carboxylate <-> CO(2) + 5-amino-1-(5-phosphonato-D-ribosyl)imidazol-3-ium  (intracellular)
   Genes: MetaCyc_GHWJ_2271_MONOMER or MetaCyc_GHWJ_2272_MONOMER
   KEGG R04209

15. Urea amidohydrolase, EC 3.5.1.5
   2 H(+) + urea + H2O <-> CO(2) + 2 NH4(+)  (intracellular)
   Genes: Mfla_1767 or Mfla_1768 or Mfla_1769 or MetaCyc_GHWJ_1808_MONOMER or MetaCyc_GHWJ_1809_MONOMER or MetaCyc_GHWJ_1810_MONOMER
   KEGG R00131

16. ATP:carbamate phosphotransferase, EC 2.7.2.2
   2 H(+) + carbamoyl phosphate(2-) + ADP <-> CO(2) + NH4(+) + ATP  (intracellular)
   KEGG R00150

17. Xanthosine-5'-phosphate:ammonia ligase (AMP-forming), EC 6.3.4.1, 6.3.5.2
   2 H(+) + diphosphate(3-) + GMP(3-) + AMP <-> NH4(+) + 5'-xanthylate(2-) + ATP  (intracellular)
   Genes: Mfla_1139 or Mfla_1302 or MetaCyc_GHWJ_1163_MONOMER
   KEGG R01230

18. Guanine aminohydrolase, EC 3.5.4.3
   H(+) + H2O + guanine <-> NH4(+) + 9H-xanthine  (intracellular)
   Genes: MetaCyc_GHWJ_1616_MONOMER
   KEGG R01676

19. XMP:pyrophosphate phosphoribosyltransferase, EC 2.4.2.22, 2.4.2.8
   9H-xanthine + 5-phosphoribosyl diphosphate <-> diphosphate(3-) + 5'-xanthylate(2-)  (intracellular)
   Genes: Mfla_1280
   KEGG R02142

20. ATP diphosphate-lyase (cyclizing; 3',5'-cyclic-AMP-forming), EC 4.6.1.1
   ATP <-> diphosphate(3-) + 3',5'-cyclic AMP(1-)  (intracellular)
   Genes: Mfla_2129 or MetaCyc_GHWJ_2120_MONOMER or MetaCyc_GHWJ_2186_MONOMER
   KEGG R00089

21. ATP:polynucleotide adenylyltransferase, EC 2.7.7.19, 2.7.7.48, 2.7.7.6
   ATP + A 3'-phosphopolynucleotide <-> diphosphate(3-) + A 3'-phosphopolynucleotide  (intracellular)
   Genes: Mfla_0049 or Mfla_0272 or Mfla_0273 or Mfla_0304
   KEGG R00435

22. polyribonucleotide:phosphate adenylyltransferase, EC 2.7.7.8
   A 3'-phosphopolynucleotide + phosphate <-> A 3'-phosphopolynucleotide + ADP  (intracellular)
   Genes: Mfla_0071
   KEGG R00437

23. polyribonucleotide:phosphate guanylyltransferase, EC 2.7.7.8
   A 3'-phosphopolynucleotide + phosphate <-> GDP(2-) + A 3'-phosphopolynucleotide  (intracellular)
   Genes: Mfla_0071
   KEGG R00439

24. GTP:RNA guanylyltransferase (DNA-directed), EC 2.7.7.48, 2.7.7.6
   A 3'-phosphopolynucleotide + GTP <-> diphosphate(3-) + A 3'-phosphopolynucleotide  (intracellular)
   Genes: Mfla_0049 or Mfla_0272 or Mfla_0273 or Mfla_0304
   KEGG R00441

25. Deoxyadenosine 5'-triphosphate:DNA deoxynucleotidyltransferase (DNA-directed), EC 2.7.7.7
   diphosphate(3-) + DNA <-> dATP + DNA  (intracellular)
   Genes: Mfla_0002 or Mfla_0223 or Mfla_0358 or Mfla_1247 or Mfla_1478 or Mfla_1499 or Mfla_1553 or Mfla_1572 or Mfla_2157
   KEGG R00375

26. ATP:dADP phosphotransferase, EC 2.7.4.6
   ATP + dADP <-> dATP + ADP  (intracellular)
   Genes: Mfla_1624 or Mfla_2244 or MetaCyc_GHWJ_1663_MONOMER
   KEGG R01137

27. dATP:pyruvate 2-O-phosphotransferase, EC 2.7.1.40
   pyruvate + dATP <-> H(+) + dADP + phosphoenolpyruvate  (intracellular)
   Genes: Mfla_2244 or Mfla_1624
   KEGG R01138

28. 2'-Deoxyadenosine 5'-diphosphate:oxidized-thioredoxin 2'-oxidoreductase, EC 1.17.4.1
   thioredoxin + ADP <-> thioredoxin disulfide + H2O + dADP  (intracellular)
   Genes: Mfla_1223 or Mfla_1224 or Mfla_2541 or MetaCyc_GHWJ_1252_MONOMER or MetaCyc_GHWJ_1253_MONOMER or MetaCyc_GHWJ_2601_MONOMER
   KEGG R02017

29. ATP:dAMP phosphotransferase, EC 2.7.4.11, 2.7.4.3
   dADP + ADP <-> ATP + dAMP  (intracellular)
   Genes: Mfla_2153
   KEGG R01547

30. 2'-Deoxyadenosine 5'-monophosphate phosphohydrolase, EC 3.1.3.5
   H2O + dAMP <-> 2'-deoxyadenosine + phosphate  (intracellular)
   Genes: Mfla_1824
   KEGG R02088

31. ATP:deoxyadenosine 5'-phosphotransferase, EC 2.7.1.74, 2.7.1.76
   H(+) + dAMP + ADP <-> ATP + 2'-deoxyadenosine  (intracellular)
   Genes: Mfla_1824
   KEGG R02089

32. dGTP:pyruvate 2-O-phosphotransferase, EC 2.7.1.40
   pyruvate + dGTP(3-) <-> H(+) + dGDP + phosphoenolpyruvate  (intracellular)
   Genes: Mfla_2244 or Mfla_1624
   KEGG R01858

33. ATP:dGDP phosphotransferase, EC 2.7.4.6
   H(+) + ATP + dGDP <-> dGTP(3-) + ADP  (intracellular)
   Genes: Mfla_1624 or Mfla_2244 or MetaCyc_GHWJ_1663_MONOMER
   KEGG R01857

34. Deoxyguanosine 5'-triphosphate:DNA deoxynucleotidyltransferase (DNA-directed), EC 2.7.7.7
   diphosphate(3-) + DNA <-> dGTP(3-) + DNA  (intracellular)
   Genes: Mfla_0002 or Mfla_0223 or Mfla_0358 or Mfla_1247 or Mfla_1478 or Mfla_1499 or Mfla_1553 or Mfla_1572 or Mfla_2157
   KEGG R00376

35. AMP:diphosphate phospho-D-ribosyltransferase, EC 2.4.2.7, 2.4.2.8
   adenine + 5-phosphoribosyl diphosphate <-> diphosphate(3-) + AMP  (intracellular)
   Genes: Mfla_2383 or MetaCyc_GHWJ_2442_MONOMER
   KEGG R00190

36. IMP:diphosphate phospho-D-ribosyltransferase, EC 2.4.2.8
   hypoxanthine + 5-phosphoribosyl diphosphate <-> diphosphate(3-) + IMP(2-)  (intracellular)
   Genes: Mfla_1280
   KEGG R01132

37. IMP:L-aspartate ligase (GDP-forming), EC 6.3.4.4
   H(+) + IMP(2-) + L-aspartate(1-) + GTP <-> 2 H(+) + GDP(2-) + N(6)-(1,2-dicarboxylatoethyl)-AMP(4-) + phosphate  (intracellular)
   Genes: Mfla_1583 or MetaCyc_GHWJ_1622_MONOMER
   KEGG R01135

38. N6-(1,2-dicarboxyethyl)AMP AMP-lyase (fumarate-forming), EC 4.3.2.2
   AMP + fumarate(2-) <-> N(6)-(1,2-dicarboxylatoethyl)-AMP(4-)  (intracellular)
   Genes: Mfla_1819 or MetaCyc_GHWJ_1865_MONOMER
   KEGG R01083

39. ATP:GMP phosphotransferase, EC 2.7.4.8
   H(+) + GMP(3-) + ATP <-> GDP(2-) + ADP  (intracellular)
   Genes: Mfla_0048 or MetaCyc_GHWJ_49_MONOMER
   KEGG R00332

40. ATP:GDP phosphotransferase, EC 2.7.4.6, 2.7.4.8
   H(+) + GTP + ADP <-> ATP + GDP(2-)  (intracellular)
   Genes: Mfla_1624 or Mfla_2244 or MetaCyc_GHWJ_1663_MONOMER
   KEGG R00330

41. GTP phosphohydrolase, EC 3.6.1.15, 3.6.1.3, 3.6.1.5, 3.6.5.-, 3.6.5.1, 3.6.5.2, 3.6.5.3, 3.6.5.4, 3.6.5.5, 3.6.5.6, 3.6.5.n1
   H(+) + H2O + GTP <-> H(+) + GDP(2-) + phosphate  (intracellular)
   Genes: MetaCyc_GHWJ_2274_MONOMER or MetaCyc_GHWJ_281_MONOMER or MetaCyc_GHWJ_294_MONOMER
   KEGG R00335

42. guanosine-3',5'-bis(diphosphate) 3'-diphosphohydrolase, EC 3.1.7.2
   H(+) + guanosine 3',5'-bis(diphosphate) + H2O <-> diphosphate(3-) + GDP(2-)  (intracellular)
   Genes: MetaCyc_GHWJ_51_MONOMER
   KEGG R00336

43. GMP:diphosphate 5-phospho-alpha-D-ribosyltransferase, EC 2.4.2.22, 2.4.2.7, 2.4.2.8
   guanine + 5-phosphoribosyl diphosphate <-> diphosphate(3-) + GMP(3-)  (intracellular)
   Genes: Mfla_1280 or Mfla_2383
   KEGG R01229

44. Guanosine 5'-monophosphate phosphohydrolase, EC 3.1.3.1, 3.1.3.2, 3.1.3.25, 3.1.3.31, 3.1.3.5, 3.1.3.6, 3.6.1.11
   guanosine + phosphate <-> GMP(3-) + H2O  (intracellular)
   Genes: Mfla_1824
   KEGG R01227

45. GTP diphosphohydrolase (diphosphate-forming), EC 3.5.4.25, 3.6.1.19, 3.6.1.55, 3.6.1.8, 3.6.1.9
   H2O + GTP <-> H(+) + diphosphate(3-) + GMP(3-)  (intracellular)
   Genes: Mfla_0042
   KEGG R00426

46. GTP diphosphate-lyase (cyclizing; 3',5'-cyclic-GMP-forming), EC 4.6.1.1, 4.6.1.2
   diphosphate(3-) + 3',5'-cyclic GMP(1-) <-> GTP  (intracellular)
   Genes: Mfla_1571 or Mfla_2129 or MetaCyc_GHWJ_2186_MONOMER or MetaCyc_GHWJ_1609_MONOMER
   KEGG R00434

47. ATP:sulfate adenylyltransferase, EC 2.7.7.4
   H(+) + ATP + sulfate <-> diphosphate(3-) + adenosine 5'-phosphosulfate  (intracellular)
   Genes: Mfla_1673 or Mfla_1674 or MetaCyc_GHWJ_1714_MONOMER or MetaCyc_GHWJ_1715_MONOMER
   KEGG R00529

48. ATP:adenylylsulfate 3'-phosphotransferase, EC 2.7.1.25
   H(+) + 3'-phosphoadenosine-5'-phosphosulfate + ADP <-> adenosine 5'-phosphosulfate + ATP  (intracellular)
   Genes: Mfla_1404 or MetaCyc_GHWJ_1715_MONOMER
   KEGG R00509

49. Inosine 5'-triphosphate pyrophosphohydrolase, EC 3.6.1.-, 3.6.1.19, 3.6.1.8
   H2O + ITP(3-) <-> H(+) + diphosphate(3-) + IMP(2-)  (intracellular)
   Genes: Mfla_0042
   KEGG R00720

50. Inosine 5'-monophosphate phosphohydrolase, EC 3.1.3.1, 3.1.3.31, 3.1.3.5
   inosine + phosphate <-> IMP(2-) + H2O  (intracellular)
   Genes: Mfla_1824
   KEGG R01126

51. IMP:NAD+ oxidoreductase, EC 1.1.1.205
   H(+) + NADH(2-) + 5'-xanthylate(2-) <-> IMP(2-) + H2O + NAD(+)  (intracellular)
   Genes: Mfla_1141 or MetaCyc_GHWJ_1165_MONOMER
   KEGG R01130

52. IMP 1,2-hydrolase (decyclizing), EC 2.1.2.3, 3.5.4.10
   IMP(2-) + H2O <-> 5-formamido-1-(5-phospho-D-ribosyl)imidazole-4-carboxamide(2-)  (intracellular)
   Genes: Mfla_0349 or MetaCyc_GHWJ_366_MONOMER
   KEGG R01127

53. 10-Formyltetrahydrofolate:5'-phosphoribosyl-5-amino-4-imidazolecarboxamide formyltransferase, EC 2.1.2.3
   10-formyltetrahydrofolate(2-) + 5-amino-1-(5-phospho-D-ribosyl)imidazole-4-carboxamide(2-) <-> 5-formamido-1-(5-phospho-D-ribosyl)imidazole-4-carboxamide(2-) + (6S)-5,6,7,8-tetrahydrofolate  (intracellular)
   Genes: Mfla_0349 or Mfla_1255 or Mfla_2254 or MetaCyc_GHWJ_366_MONOMER
   KEGG R04560

54. 5-formaminoimidazole-4-carboxamide-1-beta-D-ribofuranosyl 5'-monophosphate synthetase, EC 6.3.4.-
   ATP + 5-amino-1-(5-phospho-D-ribosyl)imidazole-4-carboxamide(2-) + formate <-> 5-formamido-1-(5-phospho-D-ribosyl)imidazole-4-carboxamide(2-) + ADP + phosphate  (intracellular)
   Genes: Mfla_0349
   KEGG R06975

55. 10-Formyltetrahydrofolate:5'-phosphoribosylglycinamide formyltransferase, EC 2.1.2.2
   H(+) + N(2)-formyl-N(1)-(5-phospho-D-ribosyl)glycinamide(2-) + (6S)-5,6,7,8-tetrahydrofolate <-> 10-formyltetrahydrofolate(2-) + N(1)-(5-phospho-D-ribosyl)glycinamide(1-)  (intracellular)
   Genes: Mfla_1255 or Mfla_0349 or Mfla_2254
   KEGG R04325

56. 5-Phospho-D-ribosylamine:glycine ligase (ADP-forming), EC 6.3.4.13
   H(+) + N(1)-(5-phospho-D-ribosyl)glycinamide(1-) + ADP + phosphate <-> glycine + ATP + 5-phosphonato-D-ribosylaminium(1-)  (intracellular)
   Genes: Mfla_0348 or MetaCyc_GHWJ_365_MONOMER
   KEGG R04144

57. 5'-Inosinate phosphoribohydrolase, EC 3.2.2.12
   hypoxanthine + D-ribose 5-phosphate <-> IMP(2-) + H2O  (intracellular)
   Genes: Mfla_1280
   KEGG R01128

58. XTP pyrophosphohydrolase, EC 3.6.1.-, 3.6.1.19
   H(+) + diphosphate(3-) + 5'-xanthylate(2-) <-> XTP(3-) + H2O  (intracellular)
   Genes: Mfla_0042
   KEGG R02720

59. 2'-Deoxyinosine-5'-triphosphate pyrophosphohydrolase, EC 3.6.1.-, 3.6.1.19
   dITP + H2O <-> H(+) + diphosphate(3-) + dIMP  (intracellular)
   Genes: Mfla_0042
   KEGG R03531

60. 1-(5'-Phosphoribosyl)-5-amino-4-imidazolecarboxamide:pyrophosphate phosphoribosyltransferase, EC 2.4.2.7
   5-phosphoribosyl diphosphate + 5-amino-4-imidazolecarboxyamide <-> diphosphate(3-) + 5-amino-1-(5-phospho-D-ribosyl)imidazole-4-carboxamide(2-)  (intracellular)
   Genes: Mfla_2383
   KEGG R04378

61. 1-(5'-Phosphoribosyl)-5-amino-4-(N-succinocarboxamide)-imidazole AMP-lyase, EC 4.3.2.2
   (2S)-2-[5-amino-1-(5-O-phosphonato-beta-D-ribosyl)imidazole-4-carboxamido]succinate <-> 5-amino-1-(5-phospho-D-ribosyl)imidazole-4-carboxamide(2-) + fumarate(2-)  (intracellular)
   Genes: Mfla_1819 or MetaCyc_GHWJ_1865_MONOMER
   KEGG R04559

62. Xanthosine 5'-phosphate phosphohydrolase, EC 3.1.3.5
   H2O + 5'-xanthylate(2-) <-> xanthosine + phosphate  (intracellular)
   Genes: Mfla_1824
   KEGG R02719

63. ATP:D-ribose-5-phosphate diphosphotransferase, EC 2.7.6.1
   H(+) + AMP + 5-phosphoribosyl diphosphate <-> ATP + D-ribose 5-phosphate  (intracellular)
   Genes: Mfla_0678 or MetaCyc_GHWJ_700_MONOMER
   KEGG R01049

64. D-Ribose 1,5-phosphomutase, EC 5.4.2.2, 5.4.2.7
   alpha-D-ribose 1-phosphate(2-) <-> D-ribose 5-phosphate  (intracellular)
   Genes: Mfla_1921 or Mfla_1925
   KEGG R01057

65. ADP-ribose ribophosphohydrolase, EC 3.6.1.-, 3.6.1.13, 3.6.1.21, 3.6.1.53
   H2O + ADP-D-ribose <-> 2 H(+) + AMP + D-ribose 5-phosphate  (intracellular)
   Genes: Mfla_2046
   KEGG R01054

66. 1-(5-Phosphoribosyl)-5-amino-4-carboxyimidazole:L-aspartate ligase (ADP-forming), EC 6.3.2.6
   H(+) + (2S)-2-[5-amino-1-(5-O-phosphonato-beta-D-ribosyl)imidazole-4-carboxamido]succinate + ADP + phosphate <-> ATP + L-aspartate(1-) + 5-amino-1-(5-phosphonato-D-ribosyl)imidazole-4-carboxylate  (intracellular)
   Genes: Mfla_2242 or MetaCyc_GHWJ_2299_MONOMER
   KEGG R04591

67. 5-carboxyamino-1-(5-phospho-D-ribosyl)imidazole carboxymutase, EC 5.4.99.18
   5-amino-1-(5-phosphonato-D-ribosyl)imidazole-4-carboxylate <-> 5-carboxylatoamino-1-(5-O-phosphonato-D-ribosyl)imidazole(3-)  (intracellular)
   Genes: Mfla_2215 or MetaCyc_GHWJ_2272_MONOMER
   KEGG R07405

68. ATP:ADP phosphatransferase, EC 2.4.2.12, 2.7.4.6, 3.6.4.10
   ATP + ADP <-> ATP + ADP  (intracellular)
   Genes: Mfla_1624 or Mfla_2244
   KEGG R00124

69. ATP:AMP phosphotransferase, EC 2.7.4.3
   AMP + ATP <-> 2 ADP  (intracellular)
   Genes: Mfla_2153 or MetaCyc_GHWJ_2210_MONOMER
   KEGG R00127

70. ATP:adenosine 5'-phosphotransferase, EC 2.7.1.20, 2.7.1.74
   H(+) + AMP + ADP <-> adenosine + ATP  (intracellular)
   Genes: Mfla_0471 or Mfla_1824
   KEGG R00185

71. Adenosine 5'-monophosphate phosphohydrolase, EC 3.1.3.1, 3.1.3.2, 3.1.3.31, 3.1.3.5, 3.1.3.6, 3.6.1.11, 3.6.1.5, 3.6.1.9
   adenosine + phosphate <-> AMP + H2O  (intracellular)
   Genes: Mfla_1824 or Mfla_0471
   KEGG R00183

72. Adenosine:phosphate alpha-D-ribosyltransferase, EC 2.4.2.1, 2.4.2.28
   adenosine + phosphate <-> adenine + alpha-D-ribose 1-phosphate(2-)  (intracellular)
   KEGG R01561

73. guanosine:phosphate alpha-D-ribosyltransferase, EC 2.4.2.1, 2.4.2.15
   guanine + alpha-D-ribose 1-phosphate(2-) <-> guanosine + phosphate  (intracellular)
   KEGG R02147

74. ATP:IDP phosphotransferase, EC 2.7.4.6
   H(+) + ATP + IDP <-> ITP(3-) + ADP  (intracellular)
   Genes: Mfla_1624
   KEGG R00722

75. guanosine 3'-diphosphate 5'-triphosphate 5'-phosphohydrolase, EC 3.6.1.11, 3.6.1.40
   2 H(+) + guanosine 3',5'-bis(diphosphate) + phosphate <-> H(+) + guanosine 3'-diphosphate 5'-triphosphate + H2O  (intracellular)
   Genes: Mfla_0131 or MetaCyc_GHWJ_143_MONOMER
   KEGG R03409

76. ATP:GTP 3'-diphosphotransferase, EC 2.7.6.5
   H(+) + AMP + guanosine 3'-diphosphate 5'-triphosphate <-> ATP + GTP  (intracellular)
   Genes: Mfla_0050 or Mfla_1298 or MetaCyc_GHWJ_51_MONOMER or MetaCyc_GHWJ_1327_MONOMER
   KEGG R00429

77. P1,P4-bis(5'-adenosyl)-tetraphosphate nucleotidebisphosphohydrolase, EC 3.6.1.41
   2 H(+) + 2 ADP <-> P(1),P(4)-bis(5'-adenosyl) tetraphosphate(4-) + H2O  (intracellular)
   Genes: Mfla_0467 or MetaCyc_GHWJ_486_MONOMER
   KEGG R00125

78. ATP:dIDP phosphotransferase, EC 2.7.4.6
   dIDP + ATP <-> dITP + ADP  (intracellular)
   Genes: Mfla_1624
   KEGG R03530

79. ATP phosphohydrolase, EC 3.6.3.6
   H2O + ATP <-> H(+) + ADP + phosphate  (intracellular)
   Genes: MetaCyc_GHWJ_1193_MONOMER or MetaCyc_GHWJ_710_MONOMER or MetaCyc_GHWJ_1883_MONOMER or MetaCyc_GHWJ_1941_MONOMER or MetaCyc_GHWJ_2090_MONOMER
   KEGG R00086

Genes: Mfla_2244, Mfla_1624, Mfla_2203, MetaCyc_GHWJ_2301_MONOMER, Mfla_0678, MetaCyc_GHWJ_700_MONOMER, Mfla_1921, Mfla_1925, Mfla_1223, Mfla_1224, Mfla_2541, Mfla_1692, MetaCyc_GHWJ_1733_MONOMER, Mfla_0348, MetaCyc_GHWJ_365_MONOMER, Mfla_1255, Mfla_0349, Mfla_2254, Mfla_0205, MetaCyc_GHWJ_217_MONOMER, MetaCyc_GHWJ_366_MONOMER, Mfla_1819, MetaCyc_GHWJ_1865_MONOMER, Mfla_2242, MetaCyc_GHWJ_2299_MONOMER, Mfla_0071, Mfla_2129, MetaCyc_GHWJ_2120_MONOMER, MetaCyc_GHWJ_2186_MONOMER, Mfla_0049, Mfla_0272, Mfla_0273, Mfla_0304, Mfla_0002, Mfla_0223, Mfla_0358, Mfla_1247, Mfla_1478, Mfla_1499, Mfla_1553, Mfla_1572, Mfla_2157, MetaCyc_GHWJ_1663_MONOMER, MetaCyc_GHWJ_1252_MONOMER, MetaCyc_GHWJ_1253_MONOMER, MetaCyc_GHWJ_2601_MONOMER, Mfla_2153, MetaCyc_GHWJ_2210_MONOMER, Mfla_1583, MetaCyc_GHWJ_1622_MONOMER, Mfla_1824, Mfla_0471, Mfla_2383, MetaCyc_GHWJ_2442_MONOMER, Mfla_1141, MetaCyc_GHWJ_1165_MONOMER, Mfla_1139, Mfla_1302, MetaCyc_GHWJ_1163_MONOMER, MetaCyc_GHWJ_1331_MONOMER, Mfla_1280, Mfla_0048, MetaCyc_GHWJ_49_MONOMER, Mfla_1767, Mfla_1768, Mfla_1769, MetaCyc_GHWJ_1808_MONOMER, MetaCyc_GHWJ_1809_MONOMER, MetaCyc_GHWJ_1810_MONOMER, Mfla_0131, MetaCyc_GHWJ_143_MONOMER, Mfla_0050, Mfla_1298, MetaCyc_GHWJ_51_MONOMER, MetaCyc_GHWJ_1327_MONOMER, Mfla_1571, MetaCyc_GHWJ_1609_MONOMER, Mfla_0467, MetaCyc_GHWJ_486_MONOMER, Mfla_1673, Mfla_1674, MetaCyc_GHWJ_1714_MONOMER, MetaCyc_GHWJ_1715_MONOMER, Mfla_0887, Mfla_1031, MetaCyc_GHWJ_910_MONOMER, MetaCyc_GHWJ_1054_MONOMER, Mfla_0042, Mfla_0177, Mfla_2454, Mfla_2046, Mfla_2214, MetaCyc_GHWJ_2271_MONOMER, Mfla_2215, MetaCyc_GHWJ_2272_MONOMER, Mfla_1404, MetaCyc_GHWJ_1193_MONOMER, MetaCyc_GHWJ_710_MONOMER, MetaCyc_GHWJ_1883_MONOMER, MetaCyc_GHWJ_1941_MONOMER, MetaCyc_GHWJ_2090_MONOMER, MetaCyc_GHWJ_2274_MONOMER, MetaCyc_GHWJ_281_MONOMER, MetaCyc_GHWJ_294_MONOMER, MetaCyc_GHWJ_1616_MONOMER

Subsystem: Purine metabolism